Pyrimidine synthesis in Lactobacillus crispatus MV 1A US
Subsystem of AGORA2 Lactobacillus crispatus MV 1A US, a genome-scale metabolic model of Lactobacillus crispatus MV 1A US, version 2.01. It holds 11 reactions and 19 genes.
Reactions are grouped by the subsystem they have in other AGORA2 strains.

reaction | equation | compartment | EC | gene rule | PMID
CBPS: Carbamoyl-Phosphate Synthase (Glutamine-Hydrolysing) | 2 ATP + L-glutamine + H2O + Bicarbonate => 2 ADP + Carbamoyl phosphate + L-glutamate + 2 H+ + phosphate | cytoplasm | 6.3.5.5 | 575596.3.1224_4.peg or 575596.3.1225_1.peg or 575596.3.1829_1.peg or 575596.3.1830_4.peg | -
ASPCT: aspartate carbamoyltransferase | L-aspartate + Carbamoyl phosphate => N-Carbamoyl-L-aspartate + H+ + phosphate | cytoplasm | 2.1.3.2 | 575596.3.1222_5.peg | -
DHORTS: Dihydroorotase | (S)-dihydroorotate + H2O <=> N-Carbamoyl-L-aspartate + H+ | cytoplasm | 3.5.2.3 | 575596.3.1223_6.peg | -
CTPS2: CTP Synthase (Glutamine) | ATP + L-glutamine + H2O + UTP => ADP + CTP + L-glutamate + 2 H+ + phosphate | cytoplasm | 6.3.4.2 | 575596.3.528_19.peg | -
DHORDfum: Fumarate dependent DHORD | (S)-dihydroorotate + Fumarate => Orotate + Succinate | cytoplasm | 1.3.98.1 | 575596.3.1220_9.peg | -
OROTPT: Orotidine-5-phosphate pyrophosphate phosphoribosyltransferase | Orotate + 5-Phospho-alpha-D-ribose 1-diphosphate => Orotidine 5-phosphate + Diphosphate | cytoplasm | 2.4.2.10 | 575596.3.1218_13.peg | -
OMPDC: Orotidine-5-Phosphate Decarboxylase | H+ + Orotidine 5-phosphate => CO2 + UMP | cytoplasm | 4.1.1.23 | 575596.3.1219_14.peg | -
URIK1: Uridine Kinase (ATP:Uridine) | ATP + Uridine => ADP + H+ + UMP | cytoplasm | 2.7.1.213, 2.7.1.48 | WP_005720822.1 or HMPREF0507_RS11940 | -
URIK2: uridine kinase (GTP:Uridine) | GTP + Uridine => GDP + H+ + UMP | cytoplasm | 2.7.1.48 | WP_005720822.1 or HMPREF0507_RS11940 | -
URIK3: uridine kinase (ITP:Uridine) | ITP(3-) + Uridine => H+ + IDP(3-) + UMP | cytoplasm | 2.7.1.48 | WP_005720822.1 or HMPREF0507_RS11940 | -
YUMPS: yUMP synthetase | alpha-D-Ribose 5-phosphate + uracil <=> H2O + Pseudouridine 5-phosphate | cytoplasm | 4.2.1.70 | (HMPREF0507_RS08960 and HMPREF0507_RS05885) or ((HMPREF0507_RS00065 or HMPREF0507_RS00865) and unknown gene and HMPREF0507_RS07210 and unknown gene and (E6A57_RS05145 or HMPREF0507_RS11175) and unknown gene) | -

Genes: 575596.3.1222_5.peg, 575596.3.1224_4.peg, 575596.3.1225_1.peg, 575596.3.1829_1.peg, 575596.3.1830_4.peg, 575596.3.528_19.peg, 575596.3.1220_9.peg, 575596.3.1223_6.peg, 575596.3.1219_14.peg, 575596.3.1218_13.peg, WP_005720822.1, HMPREF0507_RS11940, HMPREF0507_RS08960, HMPREF0507_RS05885, HMPREF0507_RS00065, HMPREF0507_RS00865, HMPREF0507_RS07210, E6A57_RS05145, HMPREF0507_RS11175